Pathway: Biosynthesis of siderophore group nonribosomal peptides - Providencia stuartii 2017-45-35
KEGG pathway ptha01053
Organism: Providencia stuartii 2017-45-35 (Prokaryotes > Bacteria > Enterobacteria > Providencia)
Derived from the reference map by orthology, which does not show that the pathway is active here.
Class: Metabolism > Metabolism of terpenoids and polyketides

Reactions:
- Chorismate <=> Isochorismate (R01717, EC 5.4.4.2). Catalysed by menaquinone-specific isochorismate synthase: OI982_21050.

Other genes on the map:
- OI982_17465: non-ribosomal peptide synthetase [K04784]
- OI982_17455: Gfo/Idh/MocA family oxidoreductase [K04785]
- OI982_17460: SDR family NAD(P)-dependent oxidoreductase [K04786]
